One subsystem of AGORA2 Klebsiella pneumoniae JH1, a genome-scale metabolic model of Klebsiella pneumoniae JH1, version 2.01: 495 reactions (part 1 of 3).
Reactions are grouped by the subsystem they have in other AGORA2 strains.

reaction | equation | compartment | EC | gene rule | PMID
(S)-propane-1,2-diol diffusion extracellular to periplasm | (S)-propane-1,2-diol [extracellular] <=> (S)-propane-1,2-diol [periplasm] | several | - | - | -
S-Propane-1,2-diol facilitated transport, periplasmatic | (S)-propane-1,2-diol [periplasm] <=> (S)-propane-1,2-diol [cytoplasm] | several | - | - | -
Propane-1,3-diol diffusion extracellular to periplasm | Propane-1,3-diol [extracellular] <=> Propane-1,3-diol [periplasm] | several | - | - | -
1,3-propanediol transporter via diffusion, periplasmatic | Propane-1,3-diol [periplasm] <=> Propane-1,3-diol [cytoplasm] | several | - | - | -
1,5-Diaminopentane diffusion extracellular to periplasm | 1,5-Diaminopentane [extracellular] <=> 1,5-Diaminopentane [periplasm] | several | - | - | -
Lysine/Cadaverine antiporter, periplasmatic | 1,5-Diaminopentane [cytoplasm] + H+ [periplasm] + L-lysine [periplasm] <=> 1,5-Diaminopentane [periplasm] + H+ [cytoplasm] + L-lysine [cytoplasm] | several | - | - | -
L-lysine reversible transport via proton symport, periplasmatic | H+ [periplasm] + L-lysine [periplasm] <=> H+ [cytoplasm] + L-lysine [cytoplasm] | several | - | - | -
L-lysine transport out via proton antiport (cytoplasm to extracellular), periplasmatic | H+ [periplasm] + L-lysine [cytoplasm] => H+ [cytoplasm] + L-lysine [periplasm] | several | - | - | -
L-lysine diffusion extracellular to periplasm | L-lysine [extracellular] <=> L-lysine [periplasm] | several | - | - | -
1,5-Diaminopentane (cadaverine) export, periplasmatic | 1,5-Diaminopentane [cytoplasm] => 1,5-Diaminopentane [periplasm] | several | - | - | -
2-Dehydro-3-deoxy-D-gluconate diffusion extracellular to periplasm | 2-Dehydro-3-deoxy-D-gluconate [extracellular] <=> 2-Dehydro-3-deoxy-D-gluconate [periplasm] | several | - | - | -
2-dehydro-3-deoxy-D-gluconate transport via proton symport, reversible, periplasmatic | 2-Dehydro-3-deoxy-D-gluconate [periplasm] + H+ [periplasm] <=> 2-Dehydro-3-deoxy-D-gluconate [cytoplasm] + H+ [cytoplasm] | several | - | - | -
2-Demethylmenaquinone 8 diffusion extracellular to periplasm | 2-Demethylmenaquinone 8 [extracellular] <=> 2-Demethylmenaquinone 8 [periplasm] | several | - | - | -
2-Demethylmenaquinone 8 uptake via ABC transporter, periplasmatic | 2-Demethylmenaquinone 8 [periplasm] + ATP [cytoplasm] + H2O [cytoplasm] => 2-Demethylmenaquinone 8 [cytoplasm] + ADP [cytoplasm] + H+ [cytoplasm] + phosphate [cytoplasm] | several | - | - | -
2-Hydroxyphenylacetate diffusion extracellular to periplasm | 2-Hydroxyphenylacetate [extracellular] <=> 2-Hydroxyphenylacetate [periplasm] | several | - | - | -
2-Hydroxyphenylacetate transport in via proton symport reversible, periplasmatic | 2-Hydroxyphenylacetate [periplasm] + H+ [periplasm] <=> 2-Hydroxyphenylacetate [cytoplasm] + H+ [cytoplasm] | several | - | - | -
(3,4-dihydroxyphenyl)acetate diffusion extracellular to periplasm | (3,4-dihydroxyphenyl)acetate [extracellular] <=> (3,4-dihydroxyphenyl)acetate [periplasm] | several | - | - | -
(3,4-dihydroxyphenyl)acetate transport in via proton symport reversible, periplasmatic | (3,4-dihydroxyphenyl)acetate [periplasm] + H+ [periplasm] <=> (3,4-dihydroxyphenyl)acetate [cytoplasm] + H+ [cytoplasm] | several | - | - | -
L-dopa diffusion extracellular to periplasm | L-dopa [extracellular] <=> L-dopa [periplasm] | several | - | - | -
L-Dopa/Dopamine antiport, periplasmatic | L-dopa [periplasm] + Dopamine [cytoplasm] <=> L-dopa [cytoplasm] + Dopamine [periplasm] | several | - | - | -
Dopamine diffusion extracellular to periplasm | Dopamine [extracellular] <=> Dopamine [periplasm] | several | - | - | -
3-Hydroxyphenylacetate diffusion extracellular to periplasm | 3-Hydroxyphenylacetate [extracellular] <=> 3-Hydroxyphenylacetate [periplasm] | several | - | - | -
3-Hydroxyphenylacetate transport in via proton symport reversible, periplasmatic | 3-Hydroxyphenylacetate [periplasm] + H+ [periplasm] <=> 3-Hydroxyphenylacetate [cytoplasm] + H+ [cytoplasm] | several | - | - | -
4-Aminobutanoate diffusion extracellular to periplasm | 4-Aminobutanoate [extracellular] <=> 4-Aminobutanoate [periplasm] | several | - | - | -
Transport of 4-Aminobutyrate  via Proton Symport, Reversible, periplasmatic | 4-Aminobutanoate [periplasm] + H+ [periplasm] <=> 4-Aminobutanoate [cytoplasm] + H+ [cytoplasm] | several | - | - | -
(4-hydroxyphenyl)acetaldehyde diffusion extracellular to periplasm | (4-hydroxyphenyl)acetaldehyde [extracellular] <=> (4-hydroxyphenyl)acetaldehyde [periplasm] | several | - | - | -
(4-hydroxyphenyl)acetaldehyde transport in via proton symport reversible, periplasmatic | (4-hydroxyphenyl)acetaldehyde [periplasm] + H+ [periplasm] <=> (4-hydroxyphenyl)acetaldehyde [cytoplasm] + H+ [cytoplasm] | several | - | - | -
5-aminosalicylic acid (Mesalamine) diffusion extracellular to periplasm | 5-Aminosalicylic Acid (Mesalamine) [extracellular] <=> 5-Aminosalicylic Acid (Mesalamine) [periplasm] | several | - | - | -
5-aminosalicylic acid permease, periplasmatic | 5-Aminosalicylic Acid (Mesalamine) [periplasm] <=> 5-Aminosalicylic Acid (Mesalamine) [cytoplasm] | several | - | - | -
5-Fluorouracil diffusion extracellular to periplasm | 5-Fluorouracil [extracellular] <=> 5-Fluorouracil [periplasm] | several | - | - | -
5-Fluorouracil transport via Faciliated Diffusion, periplasmatic | 5-Fluorouracil [periplasm] <=> 5-Fluorouracil [cytoplasm] | several | - | - | -
7-Aminoclonazepam diffusion extracellular to periplasm | 7-Aminoclonazepam [extracellular] <=> 7-Aminoclonazepam [periplasm] | several | - | - | -
L-arabinitol diffusion extracellular to periplasm | L-arabinitol [extracellular] <=> L-arabinitol [periplasm] | several | - | - | -
L-Arabitol Transport in via Proton Symporter, periplasmatic | L-arabinitol [periplasm] + H+ [periplasm] <=> L-arabinitol [cytoplasm] + H+ [cytoplasm] | several | - | - | -
N-Acetyl-5-Aminosalicylic Acid permease, periplasmatic | N-Acetyl-5-Aminosalicylic Acid [cytoplasm] <=> N-Acetyl-5-Aminosalicylic Acid [periplasm] | several | - | - | -
N-Acetyl-5-Aminosalicylic Acid diffusion extracellular to periplasm | N-Acetyl-5-Aminosalicylic Acid [extracellular] <=> N-Acetyl-5-Aminosalicylic Acid [periplasm] | several | - | - | -
acetoacetate diffusion extracellular to periplasm | Acetoacetate [extracellular] <=> Acetoacetate [periplasm] | several | - | - | -
Acetoacetate Transport via Proton Symport, periplasmatic | Acetoacetate [periplasm] + H+ [periplasm] <=> Acetoacetate [cytoplasm] + H+ [cytoplasm] | several | - | - | -
acetaldehyde diffusion extracellular to periplasm | Acetaldehyde [extracellular] <=> Acetaldehyde [periplasm] | several | - | - | -
Acetaldehyde Reversible Transport, periplasmatic | Acetaldehyde [periplasm] <=> Acetaldehyde [cytoplasm] | several | - | - | -
N-acetyl-D-glucosamine diffusion extracellular to periplasm | N-acetyl-D-glucosamine [extracellular] <=> N-acetyl-D-glucosamine [periplasm] | several | - | - | -
N-Acetyl-D-glucosamine transport via PEP:Pyr PTS, periplasmatic | N-acetyl-D-glucosamine [periplasm] + Phosphoenolpyruvate [cytoplasm] => N-acetyl-D-glucosamine 6-phosphate(2-) [cytoplasm] + Pyruvate [cytoplasm] | several | - | - | -
N-Acetylisoniazid permease, periplasmatic | N-Acetylisoniazid [cytoplasm] <=> N-Acetylisoniazid [periplasm] | several | - | - | -
N-Acetylisoniazid diffusion extracellular to periplasm | N-Acetylisoniazid [extracellular] <=> N-Acetylisoniazid [periplasm] | several | - | - | -
(R)-Acetoin diffusion extracellular to periplasm | (R)-Acetoin [extracellular] <=> (R)-Acetoin [periplasm] | several | - | - | -
R acetoin diffusion, periplasmatic | (R)-Acetoin [periplasm] <=> (R)-Acetoin [cytoplasm] | several | - | - | -
acetate diffusion extracellular to periplasm | Acetate [extracellular] <=> Acetate [periplasm] | several | - | - | -
acetate transporter, periplasmatic | Acetate [periplasm] <=> Acetate [cytoplasm] | several | - | - | -
Adenosine diffusion extracellular to periplasm | Adenosine [extracellular] <=> Adenosine [periplasm] | several | - | - | -
Adenosine Transport Cnt3, periplasmatic | Adenosine [periplasm] + H+ [periplasm] <=> Adenosine [cytoplasm] + H+ [cytoplasm] | several | - | - | -
Adenosylcobalamin diffusion extracellular to periplasm | Adenosylcobalamin [extracellular] <=> Adenosylcobalamin [periplasm] | several | - | - | -
Adenosylcobalamin transport via ABC system, periplasmatic | Adenosylcobalamin [periplasm] + ATP [cytoplasm] + H2O [cytoplasm] => Adenosylcobalamin [cytoplasm] + ADP [cytoplasm] + H+ [cytoplasm] + phosphate [cytoplasm] | several | - | - | -
Release of B12 by SIMPle Diffusion, periplasmatic | Adenosylcobalamin [cytoplasm] => Adenosylcobalamin [periplasm] | several | - | - | -
2-Oxoglutarate diffusion extracellular to periplasm | 2-Oxoglutarate [extracellular] <=> 2-Oxoglutarate [periplasm] | several | - | - | -
2-oxoglutarate reversible transport via symport, periplasmatic | 2-Oxoglutarate [periplasm] + H+ [periplasm] <=> 2-Oxoglutarate [cytoplasm] + H+ [cytoplasm] | several | - | - | -
L-alanyl-L-aspartate diffusion extracellular to periplasm | L-alanyl-L-aspartate [extracellular] <=> L-alanyl-L-aspartate [periplasm] | several | - | - | -
L-alanyl-L-aspartate transport via ABC system, periplasmatic | L-alanyl-L-aspartate [periplasm] + ATP [cytoplasm] + H2O [cytoplasm] => ADP [cytoplasm] + L-alanyl-L-aspartate [cytoplasm] + H+ [cytoplasm] + phosphate [cytoplasm] | several | - | - | -
L-alanyl-L-glutamine diffusion extracellular to periplasm | L-alanyl-L-glutamine [extracellular] <=> L-alanyl-L-glutamine [periplasm] | several | - | - | -
L-alanyl-L-glutamine transport via ABC system, periplasmatic | L-alanyl-L-glutamine [periplasm] + ATP [cytoplasm] + H2O [cytoplasm] => ADP [cytoplasm] + L-alanyl-L-glutamine [cytoplasm] + H+ [cytoplasm] + phosphate [cytoplasm] | several | - | - | -
L-alanyl-L-glutamate diffusion extracellular to periplasm | L-alanyl-L-glutamate [extracellular] <=> L-alanyl-L-glutamate [periplasm] | several | - | - | -
L-alanyl-L-glutamate transport via ABC system, periplasmatic | L-alanyl-L-glutamate [periplasm] + ATP [cytoplasm] + H2O [cytoplasm] => ADP [cytoplasm] + L-alanyl-L-glutamate [cytoplasm] + H+ [cytoplasm] + phosphate [cytoplasm] | several | - | - | -
L-alanylglycine diffusion extracellular to periplasm | L-alanylglycine [extracellular] <=> L-alanylglycine [periplasm] | several | - | - | -
L-alanylglycine transport via ABC system, periplasmatic | L-alanylglycine [periplasm] + ATP [cytoplasm] + H2O [cytoplasm] => ADP [cytoplasm] + L-alanylglycine [cytoplasm] + H+ [cytoplasm] + phosphate [cytoplasm] | several | - | - | -
L-alanyl-L-histidine diffusion extracellular to periplasm | L-alanyl-L-histidine [extracellular] <=> L-alanyl-L-histidine [periplasm] | several | - | - | -
L-alanyl-L-histidine transport via ABC system, periplasmatic | L-alanyl-L-histidine [periplasm] + ATP [cytoplasm] + H2O [cytoplasm] => ADP [cytoplasm] + L-alanyl-L-histidine [cytoplasm] + H+ [cytoplasm] + phosphate [cytoplasm] | several | - | - | -
L-alanyl-L-leucine diffusion extracellular to periplasm | L-alanyl-L-leucine [extracellular] <=> L-alanyl-L-leucine [periplasm] | several | - | - | -
L-alanyl-L-leucine transport via ABC system, periplasmatic | L-alanyl-L-leucine [periplasm] + ATP [cytoplasm] + H2O [cytoplasm] => ADP [cytoplasm] + L-alanyl-L-leucine [cytoplasm] + H+ [cytoplasm] + phosphate [cytoplasm] | several | - | - | -
L-alanyl-L-threonine diffusion extracellular to periplasm | L-alanyl-L-threonine [extracellular] <=> L-alanyl-L-threonine [periplasm] | several | - | - | -
L-alanyl-L-threonine transport via ABC system, periplasmatic | L-alanyl-L-threonine [periplasm] + ATP [cytoplasm] + H2O [cytoplasm] => ADP [cytoplasm] + L-alanyl-L-threonine [cytoplasm] + H+ [cytoplasm] + phosphate [cytoplasm] | several | - | - | -
D-alanine diffusion extracellular to periplasm | D-alanine [extracellular] <=> D-alanine [periplasm] | several | - | - | -
D-Alanine Transport via Proton Symport, periplasmatic | D-alanine [periplasm] + H+ [periplasm] <=> D-alanine [cytoplasm] + H+ [cytoplasm] | several | - | - | -
L-alanine diffusion extracellular to periplasm | L-alanine [extracellular] <=> L-alanine [periplasm] | several | - | - | -
Transport of Alanine via Pat4, periplasmatic | L-alanine [periplasm] <=> L-alanine [cytoplasm] | several | - | - | -
L-alanine transport in via proton symport, periplasmatic | L-alanine [periplasm] + H+ [periplasm] => L-alanine [cytoplasm] + H+ [cytoplasm] | several | - | - | -
Allantoin diffusion extracellular to periplasm | Allantoin [extracellular] <=> Allantoin [periplasm] | several | - | - | -
Allatoin transport in via proton symport, periplasmatic | Allantoin [periplasm] + H+ [periplasm] <=> Allantoin [cytoplasm] + H+ [cytoplasm] | several | - | - | -
7-Amino Nitrozepam diffusion extracellular to periplasm | 7-Amino Nitrozepam [extracellular] <=> 7-Amino Nitrozepam [periplasm] | several | - | - | -
Arabinotriose diffusion extracellular to periplasm | Arabinotriose [extracellular] <=> Arabinotriose [periplasm] | several | - | - | -
L-arabinose diffusion extracellular to periplasm | L-arabinose [extracellular] <=> L-arabinose [periplasm] | several | - | - | -
L-arabinose transport via ABC system, periplasmatic | L-arabinose [periplasm] + ATP [cytoplasm] + H2O [cytoplasm] => ADP [cytoplasm] + L-arabinose [cytoplasm] + H+ [cytoplasm] + phosphate [cytoplasm] | several | 3.6.3.17 | - | -
Arbutin diffusion extracellular to periplasm | Arbutin [extracellular] <=> Arbutin [periplasm] | several | - | - | -
arbutin transport via PEP:Pyr PTS, periplasmatic | Arbutin [periplasm] + Phosphoenolpyruvate [cytoplasm] => Arbutin 6-phosphate [cytoplasm] + Pyruvate [cytoplasm] | several | - | - | -
L-arginine diffusion extracellular to periplasm | L-arginine [extracellular] <=> L-arginine [periplasm] | several | - | - | -
Y+Lat2 Utilized Transport, periplasmatic | L-arginine [periplasm] + Ornithine [cytoplasm] <=> L-arginine [cytoplasm] + Ornithine [periplasm] | several | - | - | -
ornithine transport via ABC system, periplasmatic | ATP [cytoplasm] + H2O [cytoplasm] + Ornithine [periplasm] => ADP [cytoplasm] + H+ [cytoplasm] + Ornithine [cytoplasm] + phosphate [cytoplasm] | several | 3.6.3.21 | - | -
Ornithine diffusion extracellular to periplasm | Ornithine [extracellular] <=> Ornithine [periplasm] | several | - | - | -
arsenite diffusion extracellular to periplasm | arsenite [extracellular] <=> arsenite [periplasm] | several | - | - | -
arsenite transport via diffusion, periplasmatic | arsenite [periplasm] <=> arsenite [cytoplasm] | several | - | - | -
arsenate diffusion extracellular to periplasm | arsenate [extracellular] <=> arsenate [periplasm] | several | - | - | -
Arsenate transport via permease, periplasmatic | arsenate [periplasm] <=> arsenate [cytoplasm] | several | - | - | -
L-aspartate diffusion extracellular to periplasm | L-aspartate [extracellular] <=> L-aspartate [periplasm] | several | - | - | -
L-aspartate transport via ABC system, periplasmatic | L-aspartate [periplasm] + ATP [cytoplasm] + H2O [cytoplasm] => ADP [cytoplasm] + L-aspartate [cytoplasm] + H+ [cytoplasm] + phosphate [cytoplasm] | several | 3.6.3.21 | - | -
Aspartate transport via proton symport (2 H) irreversible, periplasmatic | L-aspartate [periplasm] + 2 H+ [periplasm] => L-aspartate [cytoplasm] + 2 H+ [cytoplasm] | several | - | - | -
L-asparate transport via proton symport (3 H), periplasmatic | L-aspartate [periplasm] + 3 H+ [periplasm] => L-aspartate [cytoplasm] + 3 H+ [cytoplasm] | several | - | - | -
(R)-3-hydroxybutyrate diffusion extracellular to periplasm | (R)-3-hydroxybutyrate [extracellular] <=> (R)-3-hydroxybutyrate [periplasm] | several | - | - | -
Transport of (R)-3-hydroxybutanoate [extraorganism-cytosol](passive), periplasmatic | (R)-3-hydroxybutyrate [periplasm] <=> (R)-3-hydroxybutyrate [cytoplasm] | several | - | - | -
R 2 3 Butanediol diffusion extracellular to periplasm | R R 2 3 Butanediol [extracellular] <=> R R 2 3 Butanediol [periplasm] | several | - | - | -
R R butanediol transport inout via diffusion reversible, periplasmatic | R R 2 3 Butanediol [cytoplasm] <=> R R 2 3 Butanediol [periplasm] | several | - | - | -
butanesulfonate diffusion extracellular to periplasm | butanesulfonate [extracellular] <=> butanesulfonate [periplasm] | several | - | - | -
butanesulfonate transport via ABC system, periplasmatic | ATP [cytoplasm] + butanesulfonate [periplasm] + H2O [cytoplasm] => ADP [cytoplasm] + butanesulfonate [cytoplasm] + H+ [cytoplasm] + phosphate [cytoplasm] | several | - | - | -
butyrate diffusion extracellular to periplasm | Butyrate [extracellular] <=> Butyrate [periplasm] | several | - | - | -
Butyrate Transport via Proton Symport, Reversible, periplasmatic | Butyrate [periplasm] + H+ [periplasm] <=> Butyrate [cytoplasm] + H+ [cytoplasm] | several | - | - | -
Benzamide transport via proton symport, periplasm | Benzamide [periplasm] + H+ [periplasm] <=> Benzamide [cytoplasm] + H+ [cytoplasm] | several | - | - | -
beta-glucuronidase reaction product export Benzoate, periplasmatic | benzoate [cytoplasm] => benzoate [periplasm] | several | - | - | -
benzoate diffusion extracellular to periplasm | benzoate [extracellular] <=> benzoate [periplasm] | several | - | - | -
chenodeoxycholate diffusion extracellular to periplasm | chenodeoxycholate [extracellular] <=> chenodeoxycholate [periplasm] | several | - | - | -
calcium(2+) diffusion extracellular to periplasm | calcium(2+) [extracellular] <=> calcium(2+) [periplasm] | several | 3.6.3.8 | - | -
Calcium transport via proton antiport, irreversible, periplasmatic | calcium(2+) [periplasm] + H+ [cytoplasm] => calcium(2+) [cytoplasm] + H+ [periplasm] | several | - | - | -
Cob(I)alamin diffusion extracellular to periplasm | Cob(I)alamin [extracellular] <=> Cob(I)alamin [periplasm] | several | - | - | -
Cob(1)alamin transport via ABC system, periplasmatic | ATP [cytoplasm] + Cob(I)alamin [periplasm] + H2O [cytoplasm] => ADP [cytoplasm] + Cob(I)alamin [cytoplasm] + H+ [cytoplasm] + phosphate [cytoplasm] | several | 3.6.3.33 | - | -
Cobalamin secretion, periplasmatic | Cob(I)alamin [cytoplasm] => Cob(I)alamin [periplasm] | several | - | - | -
Cob(II)alamin diffusion extracellular to periplasm | Cob(II)alamin [extracellular] <=> Cob(II)alamin [periplasm] | several | - | - | -
Cob(II)alamin transport via ABC system, periplasmatic | ATP [cytoplasm] + Cob(II)alamin [periplasm] + H2O [cytoplasm] => ADP [cytoplasm] + Cob(II)alamin [cytoplasm] + H+ [cytoplasm] + phosphate [cytoplasm] | several | - | - | -
cadmium transport out via ABC system, periplasmatic | ATP [cytoplasm] + Cadmium [cytoplasm] + H2O [cytoplasm] => ADP [cytoplasm] + Cadmium [periplasm] + H+ [cytoplasm] + phosphate [cytoplasm] | several | - | - | -
Cadmium diffusion extracellular to periplasm | Cadmium [extracellular] <=> Cadmium [periplasm] | several | - | - | -
cellobiose diffusion extracellular to periplasm | cellobiose [extracellular] <=> cellobiose [periplasm] | several | - | - | -
cellobiose transport via PEPPyr PTS, periplasmatic | cellobiose [periplasm] + Phosphoenolpyruvate [cytoplasm] => 6-Phospho-beta-D-glucosyl-(1,4)-D-glucose [cytoplasm] + Pyruvate [cytoplasm] | several | - | - | -
L-cysteinylglycine diffusion extracellular to periplasm | L-cysteinylglycine [extracellular] <=> L-cysteinylglycine [periplasm] | several | - | - | -
L-cysteinylglycine transport via ABC system, periplasmatic | ATP [cytoplasm] + L-cysteinylglycine [periplasm] + H2O [cytoplasm] => ADP [cytoplasm] + L-cysteinylglycine [cytoplasm] + H+ [cytoplasm] + phosphate [cytoplasm] | several | - | - | -
Chloramphenicol diffusion extracellular to periplasm | Chloramphenicol [extracellular] <=> Chloramphenicol [periplasm] | several | - | - | -
Cholate diffusion extracellular to periplasm | Cholate [extracellular] <=> Cholate [periplasm] | several | - | - | -
Choline diffusion extracellular to periplasm | Choline [extracellular] <=> Choline [periplasm] | several | - | - | -
choline transport via proton symport, reversible, periplasmatic | Choline [periplasm] + H+ [periplasm] <=> Choline [cytoplasm] + H+ [cytoplasm] | several | - | - | -
Citrate diffusion extracellular to periplasm | Citrate [extracellular] <=> Citrate [periplasm] | several | - | - | -
citrate transport in via proton symport, periplasmatic | Citrate [periplasm] + H+ [periplasm] => Citrate [cytoplasm] + H+ [cytoplasm] | several | - | - | -
iron (III) dicitrate transport via ABC system, periplasmatic | ATP [cytoplasm] + 2 Citrate [periplasm] + Fe3+ [periplasm] + H2O [cytoplasm] => ADP [cytoplasm] + 2 Citrate [cytoplasm] + Fe3+ [cytoplasm] + H+ [cytoplasm] + phosphate [cytoplasm] | several | - | - | -
Chloride diffusion extracellular to periplasm | Chloride [extracellular] <=> Chloride [periplasm] | several | - | - | -
Major Facilitator(MFS) TCDB:2.A.1.14.6, periplasmatic | Chloride [periplasm] <=> Chloride [cytoplasm] | several | - | - | -
carbon dioxide diffusion extracellular to periplasm | CO2 [extracellular] <=> CO2 [periplasm] | several | - | - | -
CO2 Transporter via Diffusion, periplasmatic | CO2 [periplasm] <=> CO2 [cytoplasm] | several | - | - | -
Co2+ diffusion extracellular to periplasm | Co2+ [extracellular] <=> Co2+ [periplasm] | several | - | - | -
cobalt transport in/out via permease (no H+), periplasmatic | Co2+ [cytoplasm] <=> Co2+ [periplasm] | several | - | - | -
cytosine diffusion extracellular to periplasm | cytosine [extracellular] <=> cytosine [periplasm] | several | - | - | -
cytosine transport in via proton symport, periplasmatic | cytosine [periplasm] + H+ [periplasm] => cytosine [cytoplasm] + H+ [cytoplasm] | several | - | - | -
Cu2+ diffusion extracellular to periplasm | Cu2+ [extracellular] <=> Cu2+ [periplasm] | several | - | - | -
Copper transport via ABC system, periplasmatic | ATP [cytoplasm] + Cu2+ [periplasm] + H2O [cytoplasm] => ADP [cytoplasm] + Cu2+ [cytoplasm] + H+ [cytoplasm] + phosphate [cytoplasm] | several | - | - | -
Copper export via ATPase, periplasmatic | ATP [cytoplasm] + Cu2+ [cytoplasm] + H2O [cytoplasm] => ADP [cytoplasm] + Cu2+ [periplasm] + H+ [cytoplasm] + phosphate [cytoplasm] | several | - | - | -
Cytidine diffusion extracellular to periplasm | Cytidine [extracellular] <=> Cytidine [periplasm] | several | - | - | -
Cytidine Transport in via Proton Symport, Reversible, periplasmatic | Cytidine [periplasm] + H+ [periplasm] <=> Cytidine [cytoplasm] + H+ [cytoplasm] | several | - | - | -
Clonazepam diffusion extracellular to periplasm | Clonazepam [extracellular] <=> Clonazepam [periplasm] | several | - | - | -
diacetyl transport out via proton antiport, periplasmatic | Diacetyl [cytoplasm] + H+ [periplasm] => Diacetyl [periplasm] + H+ [cytoplasm] | several | - | - | -
Diacetyl diffusion extracellular to periplasm | Diacetyl [extracellular] <=> Diacetyl [periplasm] | several | - | - | -
2-deoxyadenosine diffusion extracellular to periplasm | 2-deoxyadenosine [extracellular] <=> 2-deoxyadenosine [periplasm] | several | - | - | -
deoxyadenosine transport in via proton symport reversible, periplasmatic | 2-deoxyadenosine [periplasm] + H+ [periplasm] <=> 2-deoxyadenosine [cytoplasm] + H+ [cytoplasm] | several | - | - | -
deoxycholic acid diffusion extracellular to periplasm | deoxycholic acid [extracellular] <=> deoxycholic acid [periplasm] | several | - | - | -
Deoxycytidine diffusion extracellular to periplasm | Deoxycytidine [extracellular] <=> Deoxycytidine [periplasm] | several | - | - | -
deoxycytidine transport in via proton symport reversible, periplasmatic | Deoxycytidine [periplasm] + H+ [periplasm] <=> Deoxycytidine [cytoplasm] + H+ [cytoplasm] | several | - | - | -
Gemcitabine diffusion extracellular to periplasm | Gemcitabine [extracellular] <=> Gemcitabine [periplasm] | several | - | - | -
Cytidine Deaminase (Gemcitabine), periplasmatic | Gemcitabine + H2O + H+ => 2,2-Difluorodeoxyuridine + Ammonium | periplasm | - | - | -
2,2-Difluorodeoxyuridine diffusion extracellular to periplasm | 2,2-Difluorodeoxyuridine [extracellular] <=> 2,2-Difluorodeoxyuridine [periplasm] | several | - | - | -
glycochenodeoxycholate diffusion extracellular to periplasm | glycochenodeoxycholate [extracellular] <=> glycochenodeoxycholate [periplasm] | several | - | - | -
Deoxyguanosine diffusion extracellular to periplasm | Deoxyguanosine [extracellular] <=> Deoxyguanosine [periplasm] | several | - | - | -
deoxyguanosine transport in via proton symport, periplasmatic | Deoxyguanosine [periplasm] + H+ [periplasm] => Deoxyguanosine [cytoplasm] + H+ [cytoplasm] | several | - | - | -
2,3-dihydroxicinnamic acid diffusion extracellular to periplasm | 2,3-dihydroxicinnamic acid [extracellular] <=> 2,3-dihydroxicinnamic acid [periplasm] | several | - | - | -
2,3-dihydroxicinnamic acid transport in via proton symport reversible, periplasmatic | 2,3-dihydroxicinnamic acid [periplasm] + H+ [periplasm] <=> 2,3-dihydroxicinnamic acid [cytoplasm] + H+ [cytoplasm] | several | - | - | -
3-(2,3-Dihydroxyphenyl)propanoate diffusion extracellular to periplasm | 3-(2,3-Dihydroxyphenyl)propanoate [extracellular] <=> 3-(2,3-Dihydroxyphenyl)propanoate [periplasm] | several | - | - | -
3-(2,3-Dihydroxyphenyl)propanoate transport in via proton symport reversible, periplasmatic | 3-(2,3-Dihydroxyphenyl)propanoate [periplasm] + H+ [periplasm] <=> 3-(2,3-Dihydroxyphenyl)propanoate [cytoplasm] + H+ [cytoplasm] | several | - | - | -
Deoxyinosine diffusion extracellular to periplasm | Deoxyinosine [extracellular] <=> Deoxyinosine [periplasm] | several | - | - | -
deoxyinosine transport in via proton symport, periplasmatic | Deoxyinosine [periplasm] + H+ [periplasm] => Deoxyinosine [cytoplasm] + H+ [cytoplasm] | several | - | - | -
Dimethyl sulfoxide diffusion extracellular to periplasm | Dimethyl sulfoxide [extracellular] <=> Dimethyl sulfoxide [periplasm] | several | - | - | -
Dimethyl sulfide diffusion extracellular to periplasm | Dimethyl sulfide [extracellular] <=> Dimethyl sulfide [periplasm] | several | - | - | -
2-deoxy-D-ribose diffusion extracellular to periplasm | 2-deoxy-D-ribose [extracellular] <=> 2-deoxy-D-ribose [periplasm] | several | - | - | -
Deoxyribose transport via ABC system, periplasmatic | ATP [cytoplasm] + 2-deoxy-D-ribose [periplasm] + H2O [cytoplasm] => ADP [cytoplasm] + 2-deoxy-D-ribose [cytoplasm] + H+ [cytoplasm] + phosphate [cytoplasm] | several | - | - | -
Deoxyuridine diffusion extracellular to periplasm | Deoxyuridine [extracellular] <=> Deoxyuridine [periplasm] | several | - | - | -
deoxyuridine transport in via proton symport, periplasmatic | Deoxyuridine [periplasm] + H+ [periplasm] => Deoxyuridine [cytoplasm] + H+ [cytoplasm] | several | - | - | -

Subsystem: Transport, periplasmatic